One subsystem of KBase model GCF_001007995.1, a genome-scale metabolic model of Deinococcus soli (ex Cha et al. 2016): 8 reactions and 8 genes.
The model file names no subsystems; reactions are grouped by the subsystem or pathway that their identifiers have in BiGG, VMH, KEGG or MetaCyc, so a group may be only a fragment of its pathway.

1. phosphate:oxaloacetate carboxy-lyase (adding phosphate;phosphoenolpyruvate-forming), EC 4.1.1.31
   Phosphate + Oxaloacetate + H+ ⇌ H2O + CO2 + Phosphoenolpyruvate  (cytosol)
   Genes: SY84_RS12950

2. (S)-Lactate:ferricytochrome-c 2-oxidoreductase, EC 1.1.2.3
   2 Cytochrome c3+ + L-Lactate ⇌ Pyruvate + 2 H+ + 2 Cytochrome c2+  (cytosol)
   Genes: SY84_RS07285

3. ATP:pyruvate,water phosphotransferase, EC 2.7.9.2
   H2O + ATP + Pyruvate → Phosphate + AMP + Phosphoenolpyruvate + 3 H+  (cytosol)
   Genes: SY84_RS13305

4. (S)-malate:NAD+ oxidoreductase (decarboxylating), EC 1.1.1.38, 1.1.1.39
   NAD + L-Malate → NADH + CO2 + Pyruvate  (cytosol)
   Genes: SY84_RS11230

5. Acetyl phosphate phosphohydrolase, EC 3.6.1.7
   H2O + Acetylphosphate → Phosphate + Acetate + H+  (cytosol)
   Genes: SY84_RS03140

6. Na(+)-transporting ATPase, EC 3.6.3.7, 7.2.2.1, 7.2.2.3
   H2O [cytosol] + ATP [cytosol] + Na+ [cytosol] → ADP [cytosol] + Phosphate [cytosol] + H+ [cytosol] + Na+ [extracellular space]
   Genes: SY84_RS15170

7. (R)-S-Lactoylglutathione hydrolase, EC 3.1.2.6
   H2O + (R)-S-Lactoylglutathione → GSH + H+ + D-Lactate  (cytosol)
   Genes: SY84_RS07605

8. (R)-S-Lactoylglutathione methylglyoxal-lyase (isomerizing), EC 4.4.1.5
   (R)-S-Lactoylglutathione ⇌ GSH + 2-Oxopropanal  (cytosol)
   Genes: SY84_RS10370

Genes: SY84_RS13305, SY84_RS12950, SY84_RS07285, SY84_RS11230, SY84_RS03140, SY84_RS15170, SY84_RS07605, SY84_RS10370

Subsystem: Pyruvate metabolism